One subsystem of ecModel_batch (SysBioChalmers/EnzymeConstrained_humanModels), a genome-scale metabolic model of Homo sapiens: 225 reactions and 15 genes (part 2 of 2).

116. (No2)
   0.00029869 prot_O43505 [extracellular] + pmet_HMR_7344 [Golgi apparatus] => H+ [Golgi apparatus] + keratan sulfate I biosynthesis, precursor 10 [Golgi apparatus] + UDP [Golgi apparatus]
   Genes: B4GAT1

117. (No3)
   0.00029869 prot_Q67FW5 [extracellular] + pmet_HMR_7344 [Golgi apparatus] => H+ [Golgi apparatus] + keratan sulfate I biosynthesis, precursor 10 [Golgi apparatus] + UDP [Golgi apparatus]
   Genes: QTGAL

118. (No4)
   0.0015694 prot_Q9C0J1 [extracellular] + pmet_HMR_7344 [Golgi apparatus] => H+ [Golgi apparatus] + keratan sulfate I biosynthesis, precursor 10 [Golgi apparatus] + UDP [Golgi apparatus]
   Genes: B3GNT4

119. (No2)
   5.4616e-08 prot_O60909 [extracellular] + pmet_HMR_7343 [Golgi apparatus] => H+ [Golgi apparatus] + keratan sulfate I biosynthesis, precursor 9 [Golgi apparatus] + UDP [Golgi apparatus]
   Genes: B4GALT2

120. (No3)
   5.4616e-08 prot_O43286 [extracellular] + pmet_HMR_7343 [Golgi apparatus] => H+ [Golgi apparatus] + keratan sulfate I biosynthesis, precursor 9 [Golgi apparatus] + UDP [Golgi apparatus]
   Genes: B4GALT5

121. (No4)
   5.4616e-08 prot_O60512 [extracellular] + pmet_HMR_7343 [Golgi apparatus] => H+ [Golgi apparatus] + keratan sulfate I biosynthesis, precursor 9 [Golgi apparatus] + UDP [Golgi apparatus]
   Genes: B4GALT3

122. (No2)
   0.00029869 prot_O43505 [extracellular] + pmet_HMR_7341 [Golgi apparatus] => H+ [Golgi apparatus] + keratan sulfate I biosynthesis, precursor 7 [Golgi apparatus] + UDP [Golgi apparatus]
   Genes: B4GAT1

123. (No3)
   0.00029869 prot_Q67FW5 [extracellular] + pmet_HMR_7341 [Golgi apparatus] => H+ [Golgi apparatus] + keratan sulfate I biosynthesis, precursor 7 [Golgi apparatus] + UDP [Golgi apparatus]
   Genes: QTGAL

124. (No4)
   0.0015694 prot_Q9C0J1 [extracellular] + pmet_HMR_7341 [Golgi apparatus] => H+ [Golgi apparatus] + keratan sulfate I biosynthesis, precursor 7 [Golgi apparatus] + UDP [Golgi apparatus]
   Genes: B3GNT4

125. (No2)
   5.4616e-08 prot_O60909 [extracellular] + pmet_HMR_7340 [Golgi apparatus] => H+ [Golgi apparatus] + keratan sulfate I biosynthesis, precursor 6 [Golgi apparatus] + UDP [Golgi apparatus]
   Genes: B4GALT2

126. (No3)
   5.4616e-08 prot_O43286 [extracellular] + pmet_HMR_7340 [Golgi apparatus] => H+ [Golgi apparatus] + keratan sulfate I biosynthesis, precursor 6 [Golgi apparatus] + UDP [Golgi apparatus]
   Genes: B4GALT5

127. (No4)
   5.4616e-08 prot_O60512 [extracellular] + pmet_HMR_7340 [Golgi apparatus] => H+ [Golgi apparatus] + keratan sulfate I biosynthesis, precursor 6 [Golgi apparatus] + UDP [Golgi apparatus]
   Genes: B4GALT3

128. (No2)
   0.00029869 prot_O43505 [extracellular] + pmet_HMR_7338 [Golgi apparatus] => H+ [Golgi apparatus] + keratan sulfate I biosynthesis, precursor 4 [Golgi apparatus] + UDP [Golgi apparatus]
   Genes: B4GAT1

129. (No3)
   0.00029869 prot_Q67FW5 [extracellular] + pmet_HMR_7338 [Golgi apparatus] => H+ [Golgi apparatus] + keratan sulfate I biosynthesis, precursor 4 [Golgi apparatus] + UDP [Golgi apparatus]
   Genes: QTGAL

130. (No4)
   0.0015694 prot_Q9C0J1 [extracellular] + pmet_HMR_7338 [Golgi apparatus] => H+ [Golgi apparatus] + keratan sulfate I biosynthesis, precursor 4 [Golgi apparatus] + UDP [Golgi apparatus]
   Genes: B3GNT4

131. (No2)
   5.4616e-08 prot_O60909 [extracellular] + pmet_HMR_7337 [Golgi apparatus] => H+ [Golgi apparatus] + keratan sulfate I biosynthesis, precursor 3 [Golgi apparatus] + UDP [Golgi apparatus]
   Genes: B4GALT2

132. (No3)
   5.4616e-08 prot_O43286 [extracellular] + pmet_HMR_7337 [Golgi apparatus] => H+ [Golgi apparatus] + keratan sulfate I biosynthesis, precursor 3 [Golgi apparatus] + UDP [Golgi apparatus]
   Genes: B4GALT5

133. (No4)
   5.4616e-08 prot_O60512 [extracellular] + pmet_HMR_7337 [Golgi apparatus] => H+ [Golgi apparatus] + keratan sulfate I biosynthesis, precursor 3 [Golgi apparatus] + UDP [Golgi apparatus]
   Genes: B4GALT3

134. (No2)
   0.00029869 prot_O43505 [extracellular] + pmet_HMR_7336 [Golgi apparatus] => H+ [Golgi apparatus] + keratan sulfate I biosynthesis, precursor 2 [Golgi apparatus] + UDP [Golgi apparatus]
   Genes: B4GAT1

135. (No3)
   0.00029869 prot_Q67FW5 [extracellular] + pmet_HMR_7336 [Golgi apparatus] => H+ [Golgi apparatus] + keratan sulfate I biosynthesis, precursor 2 [Golgi apparatus] + UDP [Golgi apparatus]
   Genes: QTGAL

136. (No4)
   0.0015694 prot_Q9C0J1 [extracellular] + pmet_HMR_7336 [Golgi apparatus] => H+ [Golgi apparatus] + keratan sulfate I biosynthesis, precursor 2 [Golgi apparatus] + UDP [Golgi apparatus]
   Genes: B3GNT4

137. (No2)
   pmet_HMR_7335 [Golgi apparatus] + 8.6806e-06 prot_Q11203 [extracellular] => CMP [Golgi apparatus] + H+ [Golgi apparatus] + keratan sulfate I biosynthesis, precursor 1 [Golgi apparatus]
   Genes: ST3GAL3

138. (arm)
   CMP-N-acetylneuraminate + core 2 => pmet_HMR_7442  (Golgi apparatus)
   Genes: ST3GAL1 or ST3GAL4 or ST3GAL2

139. (No1)
   8.6806e-06 prot_Q11201 [extracellular] + pmet_HMR_7442 [Golgi apparatus] => CMP [Golgi apparatus] + H+ [Golgi apparatus] + keratan sulfate II biosynthesis, precursor 1 [Golgi apparatus]
   Genes: ST3GAL1

140. (arm)
   keratan sulfate II biosynthesis, precursor 1 + UDP-galactose => pmet_HMR_7443  (Golgi apparatus)
   Genes: B4GALT1 or B4GALT2 or B4GALT5 or B4GALT3

141. (No1)
   5.4616e-08 prot_P15291 [extracellular] + pmet_HMR_7443 [Golgi apparatus] => H+ [Golgi apparatus] + keratan sulfate II biosynthesis, precursor 2 [Golgi apparatus] + UDP [Golgi apparatus]
   Genes: B4GALT1

142. (arm)
   keratan sulfate II biosynthesis, precursor 2 + UDP-N-acetylglucosamine => pmet_HMR_7444  (Golgi apparatus)
   Genes: B3GNT2 or B4GAT1 or QTGAL or B3GNT4

143. (No1)
   0.0015694 prot_Q9NY97 [extracellular] + pmet_HMR_7444 [Golgi apparatus] => H+ [Golgi apparatus] + keratan sulfate II biosynthesis, precursor 3 [Golgi apparatus] + UDP [Golgi apparatus]
   Genes: B3GNT2

144. (arm)
   keratan sulfate II biosynthesis, precursor 3 + UDP-galactose => pmet_HMR_7445  (Golgi apparatus)
   Genes: B4GALT1 or B4GALT2 or B4GALT5 or B4GALT3

145. (No1)
   5.4616e-08 prot_P15291 [extracellular] + pmet_HMR_7445 [Golgi apparatus] => H+ [Golgi apparatus] + keratan sulfate II biosynthesis, precursor 4 [Golgi apparatus] + UDP [Golgi apparatus]
   Genes: B4GALT1

146. (arm)
   keratan sulfate II biosynthesis, precursor 4 + UDP-N-acetylglucosamine => pmet_HMR_7446  (Golgi apparatus)
   Genes: B3GNT2 or B4GAT1 or QTGAL or B3GNT4

147. (No1)
   0.0015694 prot_Q9NY97 [extracellular] + pmet_HMR_7446 [Golgi apparatus] => H+ [Golgi apparatus] + keratan sulfate II biosynthesis, precursor 5 [Golgi apparatus] + UDP [Golgi apparatus]
   Genes: B3GNT2

148. (No1)
   keratan sulfate II biosynthesis, precursor 5 [Golgi apparatus] + PAPS [Golgi apparatus] + 0.00053419 prot_Q9Y4C5 [extracellular] => H+ [Golgi apparatus] + keratan sulfate II biosynthesis, precursor 6 [Golgi apparatus] + PAP [Golgi apparatus]
   Genes: CHST2

149. (arm)
   keratan sulfate II biosynthesis, precursor 6 + UDP-galactose => pmet_HMR_7448  (Golgi apparatus)
   Genes: B4GALT1 or B4GALT2 or B4GALT5 or B4GALT3

150. (No1)
   5.4616e-08 prot_P15291 [extracellular] + pmet_HMR_7448 [Golgi apparatus] => H+ [Golgi apparatus] + keratan sulfate II biosynthesis, precursor 7 [Golgi apparatus] + UDP [Golgi apparatus]
   Genes: B4GALT1

151. (arm)
   keratan sulfate II biosynthesis, precursor 7 + UDP-N-acetylglucosamine => pmet_HMR_7449  (Golgi apparatus)
   Genes: B3GNT2 or B4GAT1 or QTGAL or B3GNT4

152. (No1)
   0.0015694 prot_Q9NY97 [extracellular] + pmet_HMR_7449 [Golgi apparatus] => H+ [Golgi apparatus] + keratan sulfate II biosynthesis, precursor 8 [Golgi apparatus] + UDP [Golgi apparatus]
   Genes: B3GNT2

153. (No1)
   keratan sulfate II biosynthesis, precursor 8 [Golgi apparatus] + PAPS [Golgi apparatus] + 0.00053419 prot_Q9Y4C5 [extracellular] => H+ [Golgi apparatus] + keratan sulfate II biosynthesis, precursor 9 [Golgi apparatus] + PAP [Golgi apparatus]
   Genes: CHST2

154. (arm)
   keratan sulfate II biosynthesis, precursor 9 + UDP-galactose => pmet_HMR_7451  (Golgi apparatus)
   Genes: B4GALT1 or B4GALT2 or B4GALT5 or B4GALT3

155. (No1)
   5.4616e-08 prot_P15291 [extracellular] + pmet_HMR_7451 [Golgi apparatus] => H+ [Golgi apparatus] + keratan sulfate II biosynthesis, precursor 10 [Golgi apparatus] + UDP [Golgi apparatus]
   Genes: B4GALT1

156. (arm)
   keratan sulfate II biosynthesis, precursor 10 + PAPS => pmet_HMR_7452  (Golgi apparatus)
   Genes: CHST3 or CHST7

157. (No1)
   1.0769 prot_Q7LGC8 [extracellular] + pmet_HMR_7452 [Golgi apparatus] => H+ [Golgi apparatus] + keratan sulfate II (core 2-linked) [Golgi apparatus] + PAP [Golgi apparatus]
   Genes: CHST3

158. (No2)
   1.0769 prot_Q9NS84 [extracellular] + pmet_HMR_7452 [Golgi apparatus] => H+ [Golgi apparatus] + keratan sulfate II (core 2-linked) [Golgi apparatus] + PAP [Golgi apparatus]
   Genes: CHST7

159. (No2)
   5.4616e-08 prot_O60909 [extracellular] + pmet_HMR_7451 [Golgi apparatus] => H+ [Golgi apparatus] + keratan sulfate II biosynthesis, precursor 10 [Golgi apparatus] + UDP [Golgi apparatus]
   Genes: B4GALT2

160. (No3)
   5.4616e-08 prot_O43286 [extracellular] + pmet_HMR_7451 [Golgi apparatus] => H+ [Golgi apparatus] + keratan sulfate II biosynthesis, precursor 10 [Golgi apparatus] + UDP [Golgi apparatus]
   Genes: B4GALT5

161. (No4)
   5.4616e-08 prot_O60512 [extracellular] + pmet_HMR_7451 [Golgi apparatus] => H+ [Golgi apparatus] + keratan sulfate II biosynthesis, precursor 10 [Golgi apparatus] + UDP [Golgi apparatus]
   Genes: B4GALT3

162. (No2)
   0.00029869 prot_O43505 [extracellular] + pmet_HMR_7449 [Golgi apparatus] => H+ [Golgi apparatus] + keratan sulfate II biosynthesis, precursor 8 [Golgi apparatus] + UDP [Golgi apparatus]
   Genes: B4GAT1

163. (No3)
   0.00029869 prot_Q67FW5 [extracellular] + pmet_HMR_7449 [Golgi apparatus] => H+ [Golgi apparatus] + keratan sulfate II biosynthesis, precursor 8 [Golgi apparatus] + UDP [Golgi apparatus]
   Genes: QTGAL

164. (No4)
   0.0015694 prot_Q9C0J1 [extracellular] + pmet_HMR_7449 [Golgi apparatus] => H+ [Golgi apparatus] + keratan sulfate II biosynthesis, precursor 8 [Golgi apparatus] + UDP [Golgi apparatus]
   Genes: B3GNT4

165. (No2)
   5.4616e-08 prot_O60909 [extracellular] + pmet_HMR_7448 [Golgi apparatus] => H+ [Golgi apparatus] + keratan sulfate II biosynthesis, precursor 7 [Golgi apparatus] + UDP [Golgi apparatus]
   Genes: B4GALT2

166. (No3)
   5.4616e-08 prot_O43286 [extracellular] + pmet_HMR_7448 [Golgi apparatus] => H+ [Golgi apparatus] + keratan sulfate II biosynthesis, precursor 7 [Golgi apparatus] + UDP [Golgi apparatus]
   Genes: B4GALT5

167. (No4)
   5.4616e-08 prot_O60512 [extracellular] + pmet_HMR_7448 [Golgi apparatus] => H+ [Golgi apparatus] + keratan sulfate II biosynthesis, precursor 7 [Golgi apparatus] + UDP [Golgi apparatus]
   Genes: B4GALT3

168. (No2)
   0.00029869 prot_O43505 [extracellular] + pmet_HMR_7446 [Golgi apparatus] => H+ [Golgi apparatus] + keratan sulfate II biosynthesis, precursor 5 [Golgi apparatus] + UDP [Golgi apparatus]
   Genes: B4GAT1

169. (No3)
   0.00029869 prot_Q67FW5 [extracellular] + pmet_HMR_7446 [Golgi apparatus] => H+ [Golgi apparatus] + keratan sulfate II biosynthesis, precursor 5 [Golgi apparatus] + UDP [Golgi apparatus]
   Genes: QTGAL

170. (No4)
   0.0015694 prot_Q9C0J1 [extracellular] + pmet_HMR_7446 [Golgi apparatus] => H+ [Golgi apparatus] + keratan sulfate II biosynthesis, precursor 5 [Golgi apparatus] + UDP [Golgi apparatus]
   Genes: B3GNT4

171. (No2)
   5.4616e-08 prot_O60909 [extracellular] + pmet_HMR_7445 [Golgi apparatus] => H+ [Golgi apparatus] + keratan sulfate II biosynthesis, precursor 4 [Golgi apparatus] + UDP [Golgi apparatus]
   Genes: B4GALT2

172. (No3)
   5.4616e-08 prot_O43286 [extracellular] + pmet_HMR_7445 [Golgi apparatus] => H+ [Golgi apparatus] + keratan sulfate II biosynthesis, precursor 4 [Golgi apparatus] + UDP [Golgi apparatus]
   Genes: B4GALT5

173. (No4)
   5.4616e-08 prot_O60512 [extracellular] + pmet_HMR_7445 [Golgi apparatus] => H+ [Golgi apparatus] + keratan sulfate II biosynthesis, precursor 4 [Golgi apparatus] + UDP [Golgi apparatus]
   Genes: B4GALT3

174. (No2)
   0.00029869 prot_O43505 [extracellular] + pmet_HMR_7444 [Golgi apparatus] => H+ [Golgi apparatus] + keratan sulfate II biosynthesis, precursor 3 [Golgi apparatus] + UDP [Golgi apparatus]
   Genes: B4GAT1

175. (No3)
   0.00029869 prot_Q67FW5 [extracellular] + pmet_HMR_7444 [Golgi apparatus] => H+ [Golgi apparatus] + keratan sulfate II biosynthesis, precursor 3 [Golgi apparatus] + UDP [Golgi apparatus]
   Genes: QTGAL

176. (No4)
   0.0015694 prot_Q9C0J1 [extracellular] + pmet_HMR_7444 [Golgi apparatus] => H+ [Golgi apparatus] + keratan sulfate II biosynthesis, precursor 3 [Golgi apparatus] + UDP [Golgi apparatus]
   Genes: B3GNT4

177. (No2)
   5.4616e-08 prot_O60909 [extracellular] + pmet_HMR_7443 [Golgi apparatus] => H+ [Golgi apparatus] + keratan sulfate II biosynthesis, precursor 2 [Golgi apparatus] + UDP [Golgi apparatus]
   Genes: B4GALT2

178. (No3)
   5.4616e-08 prot_O43286 [extracellular] + pmet_HMR_7443 [Golgi apparatus] => H+ [Golgi apparatus] + keratan sulfate II biosynthesis, precursor 2 [Golgi apparatus] + UDP [Golgi apparatus]
   Genes: B4GALT5

179. (No4)
   5.4616e-08 prot_O60512 [extracellular] + pmet_HMR_7443 [Golgi apparatus] => H+ [Golgi apparatus] + keratan sulfate II biosynthesis, precursor 2 [Golgi apparatus] + UDP [Golgi apparatus]
   Genes: B4GALT3

180. (No2)
   0.00047081 prot_Q11206 [extracellular] + pmet_HMR_7442 [Golgi apparatus] => CMP [Golgi apparatus] + H+ [Golgi apparatus] + keratan sulfate II biosynthesis, precursor 1 [Golgi apparatus]
   Genes: ST3GAL4

181. (No3)
   8.6806e-06 prot_Q16842 [extracellular] + pmet_HMR_7442 [Golgi apparatus] => CMP [Golgi apparatus] + H+ [Golgi apparatus] + keratan sulfate II biosynthesis, precursor 1 [Golgi apparatus]
   Genes: ST3GAL2

182. (arm)
   core 4 + 2 UDP-galactose => pmet_HMR_7471  (Golgi apparatus)
   Genes: B4GALT1 or B4GALT2 or B4GALT5 or B4GALT3

183. (No1)
   1.0923e-07 prot_P15291 [extracellular] + pmet_HMR_7471 [Golgi apparatus] => 2 H+ [Golgi apparatus] + keratan sulfate II (core 4-linked), biosynthesis, precursor 1 [Golgi apparatus] + 2 UDP [Golgi apparatus]
   Genes: B4GALT1

184. (arm)
   CMP-N-acetylneuraminate + keratan sulfate II (core 4-linked), biosynthesis, precursor 1 => pmet_HMR_7472  (Golgi apparatus)
   Genes: ST3GAL1 or ST3GAL4 or ST3GAL2

185. (No1)
   8.6806e-06 prot_Q11201 [extracellular] + pmet_HMR_7472 [Golgi apparatus] => CMP [Golgi apparatus] + H+ [Golgi apparatus] + keratan sulfate II (core 4-linked), biosynthesis, precursor 2 [Golgi apparatus]
   Genes: ST3GAL1

186. (arm)
   keratan sulfate II (core 4-linked), biosynthesis, precursor 2 + UDP-N-acetylglucosamine => pmet_HMR_7473  (Golgi apparatus)
   Genes: B3GNT2 or B4GAT1 or QTGAL or B3GNT4

187. (No1)
   0.0015694 prot_Q9NY97 [extracellular] + pmet_HMR_7473 [Golgi apparatus] => H+ [Golgi apparatus] + keratan sulfate II (core 4-linked), biosynthesis, precursor 3 [Golgi apparatus] + UDP [Golgi apparatus]
   Genes: B3GNT2

188. (arm)
   keratan sulfate II (core 4-linked), biosynthesis, precursor 3 + UDP-galactose => pmet_HMR_7474  (Golgi apparatus)
   Genes: B4GALT1 or B4GALT2 or B4GALT5 or B4GALT3

189. (No1)
   5.4616e-08 prot_P15291 [extracellular] + pmet_HMR_7474 [Golgi apparatus] => H+ [Golgi apparatus] + keratan sulfate II (core 4-linked), biosynthesis, precursor 4 [Golgi apparatus] + UDP [Golgi apparatus]
   Genes: B4GALT1

190. (arm)
   keratan sulfate II (core 4-linked), biosynthesis, precursor 4 + UDP-N-acetylglucosamine => pmet_HMR_7475  (Golgi apparatus)
   Genes: B3GNT2 or B4GAT1 or QTGAL or B3GNT4

191. (No1)
   0.0015694 prot_Q9NY97 [extracellular] + pmet_HMR_7475 [Golgi apparatus] => H+ [Golgi apparatus] + keratan sulfate II (core 4-linked), biosynthesis, precursor 5 [Golgi apparatus] + UDP [Golgi apparatus]
   Genes: B3GNT2

192. (No1)
   keratan sulfate II (core 4-linked), biosynthesis, precursor 5 [Golgi apparatus] + PAPS [Golgi apparatus] + 0.00053419 prot_Q9Y4C5 [extracellular] => H+ [Golgi apparatus] + keratan sulfate II (core 4-linked), biosynthesis, precursor 6 [Golgi apparatus] + PAP [Golgi apparatus]
   Genes: CHST2

193. (arm)
   keratan sulfate II (core 4-linked), biosynthesis, precursor 6 + UDP-galactose => pmet_HMR_7477  (Golgi apparatus)
   Genes: B4GALT1 or B4GALT2 or B4GALT5 or B4GALT3

194. (No1)
   5.4616e-08 prot_P15291 [extracellular] + pmet_HMR_7477 [Golgi apparatus] => H+ [Golgi apparatus] + keratan sulfate II (core 4-linked), biosynthesis, precursor 7 [Golgi apparatus] + UDP [Golgi apparatus]
   Genes: B4GALT1

195. (arm)
   keratan sulfate II (core 4-linked), biosynthesis, precursor 7 + UDP-N-acetylglucosamine => pmet_HMR_7478  (Golgi apparatus)
   Genes: B3GNT2 or B4GAT1 or QTGAL or B3GNT4

196. (No1)
   0.0015694 prot_Q9NY97 [extracellular] + pmet_HMR_7478 [Golgi apparatus] => H+ [Golgi apparatus] + keratan sulfate II (core 4-linked), biosynthesis, precursor 8 [Golgi apparatus] + UDP [Golgi apparatus]
   Genes: B3GNT2

197. (No1)
   keratan sulfate II (core 4-linked), biosynthesis, precursor 8 [Golgi apparatus] + PAPS [Golgi apparatus] + 0.00053419 prot_Q9Y4C5 [extracellular] => H+ [Golgi apparatus] + keratan sulfate II (core 4-linked), biosynthesis, precursor 9 [Golgi apparatus] + PAP [Golgi apparatus]
   Genes: CHST2

198. (arm)
   keratan sulfate II (core 4-linked), biosynthesis, precursor 9 + UDP-galactose => pmet_HMR_7480  (Golgi apparatus)
   Genes: B4GALT1 or B4GALT2 or B4GALT5 or B4GALT3

199. (No1)
   5.4616e-08 prot_P15291 [extracellular] + pmet_HMR_7480 [Golgi apparatus] => H+ [Golgi apparatus] + keratan sulfate II (core 4-linked), biosynthesis, precursor 10 [Golgi apparatus] + UDP [Golgi apparatus]
   Genes: B4GALT1

200. (arm)
   keratan sulfate II (core 4-linked), biosynthesis, precursor 10 + PAPS => pmet_HMR_7481  (Golgi apparatus)
   Genes: CHST3 or CHST7

201. (No1)
   1.0769 prot_Q7LGC8 [extracellular] + pmet_HMR_7481 [Golgi apparatus] => H+ [Golgi apparatus] + keratan sulfate II (core 4-linked) [Golgi apparatus] + PAP [Golgi apparatus]
   Genes: CHST3

202. (No2)
   1.0769 prot_Q9NS84 [extracellular] + pmet_HMR_7481 [Golgi apparatus] => H+ [Golgi apparatus] + keratan sulfate II (core 4-linked) [Golgi apparatus] + PAP [Golgi apparatus]
   Genes: CHST7

203. (No2)
   5.4616e-08 prot_O60909 [extracellular] + pmet_HMR_7480 [Golgi apparatus] => H+ [Golgi apparatus] + keratan sulfate II (core 4-linked), biosynthesis, precursor 10 [Golgi apparatus] + UDP [Golgi apparatus]
   Genes: B4GALT2

204. (No3)
   5.4616e-08 prot_O43286 [extracellular] + pmet_HMR_7480 [Golgi apparatus] => H+ [Golgi apparatus] + keratan sulfate II (core 4-linked), biosynthesis, precursor 10 [Golgi apparatus] + UDP [Golgi apparatus]
   Genes: B4GALT5

205. (No4)
   5.4616e-08 prot_O60512 [extracellular] + pmet_HMR_7480 [Golgi apparatus] => H+ [Golgi apparatus] + keratan sulfate II (core 4-linked), biosynthesis, precursor 10 [Golgi apparatus] + UDP [Golgi apparatus]
   Genes: B4GALT3

206. (No2)
   0.00029869 prot_O43505 [extracellular] + pmet_HMR_7478 [Golgi apparatus] => H+ [Golgi apparatus] + keratan sulfate II (core 4-linked), biosynthesis, precursor 8 [Golgi apparatus] + UDP [Golgi apparatus]
   Genes: B4GAT1

207. (No3)
   0.00029869 prot_Q67FW5 [extracellular] + pmet_HMR_7478 [Golgi apparatus] => H+ [Golgi apparatus] + keratan sulfate II (core 4-linked), biosynthesis, precursor 8 [Golgi apparatus] + UDP [Golgi apparatus]
   Genes: QTGAL

208. (No4)
   0.0015694 prot_Q9C0J1 [extracellular] + pmet_HMR_7478 [Golgi apparatus] => H+ [Golgi apparatus] + keratan sulfate II (core 4-linked), biosynthesis, precursor 8 [Golgi apparatus] + UDP [Golgi apparatus]
   Genes: B3GNT4

209. (No2)
   5.4616e-08 prot_O60909 [extracellular] + pmet_HMR_7477 [Golgi apparatus] => H+ [Golgi apparatus] + keratan sulfate II (core 4-linked), biosynthesis, precursor 7 [Golgi apparatus] + UDP [Golgi apparatus]
   Genes: B4GALT2

210. (No3)
   5.4616e-08 prot_O43286 [extracellular] + pmet_HMR_7477 [Golgi apparatus] => H+ [Golgi apparatus] + keratan sulfate II (core 4-linked), biosynthesis, precursor 7 [Golgi apparatus] + UDP [Golgi apparatus]
   Genes: B4GALT5

211. (No4)
   5.4616e-08 prot_O60512 [extracellular] + pmet_HMR_7477 [Golgi apparatus] => H+ [Golgi apparatus] + keratan sulfate II (core 4-linked), biosynthesis, precursor 7 [Golgi apparatus] + UDP [Golgi apparatus]
   Genes: B4GALT3

212. (No2)
   0.00029869 prot_O43505 [extracellular] + pmet_HMR_7475 [Golgi apparatus] => H+ [Golgi apparatus] + keratan sulfate II (core 4-linked), biosynthesis, precursor 5 [Golgi apparatus] + UDP [Golgi apparatus]
   Genes: B4GAT1

213. (No3)
   0.00029869 prot_Q67FW5 [extracellular] + pmet_HMR_7475 [Golgi apparatus] => H+ [Golgi apparatus] + keratan sulfate II (core 4-linked), biosynthesis, precursor 5 [Golgi apparatus] + UDP [Golgi apparatus]
   Genes: QTGAL

214. (No4)
   0.0015694 prot_Q9C0J1 [extracellular] + pmet_HMR_7475 [Golgi apparatus] => H+ [Golgi apparatus] + keratan sulfate II (core 4-linked), biosynthesis, precursor 5 [Golgi apparatus] + UDP [Golgi apparatus]
   Genes: B3GNT4

215. (No2)
   5.4616e-08 prot_O60909 [extracellular] + pmet_HMR_7474 [Golgi apparatus] => H+ [Golgi apparatus] + keratan sulfate II (core 4-linked), biosynthesis, precursor 4 [Golgi apparatus] + UDP [Golgi apparatus]
   Genes: B4GALT2

216. (No3)
   5.4616e-08 prot_O43286 [extracellular] + pmet_HMR_7474 [Golgi apparatus] => H+ [Golgi apparatus] + keratan sulfate II (core 4-linked), biosynthesis, precursor 4 [Golgi apparatus] + UDP [Golgi apparatus]
   Genes: B4GALT5

217. (No4)
   5.4616e-08 prot_O60512 [extracellular] + pmet_HMR_7474 [Golgi apparatus] => H+ [Golgi apparatus] + keratan sulfate II (core 4-linked), biosynthesis, precursor 4 [Golgi apparatus] + UDP [Golgi apparatus]
   Genes: B4GALT3

218. (No2)
   0.00029869 prot_O43505 [extracellular] + pmet_HMR_7473 [Golgi apparatus] => H+ [Golgi apparatus] + keratan sulfate II (core 4-linked), biosynthesis, precursor 3 [Golgi apparatus] + UDP [Golgi apparatus]
   Genes: B4GAT1

219. (No3)
   0.00029869 prot_Q67FW5 [extracellular] + pmet_HMR_7473 [Golgi apparatus] => H+ [Golgi apparatus] + keratan sulfate II (core 4-linked), biosynthesis, precursor 3 [Golgi apparatus] + UDP [Golgi apparatus]
   Genes: QTGAL

220. (No4)
   0.0015694 prot_Q9C0J1 [extracellular] + pmet_HMR_7473 [Golgi apparatus] => H+ [Golgi apparatus] + keratan sulfate II (core 4-linked), biosynthesis, precursor 3 [Golgi apparatus] + UDP [Golgi apparatus]
   Genes: B3GNT4

221. (No2)
   0.00047081 prot_Q11206 [extracellular] + pmet_HMR_7472 [Golgi apparatus] => CMP [Golgi apparatus] + H+ [Golgi apparatus] + keratan sulfate II (core 4-linked), biosynthesis, precursor 2 [Golgi apparatus]
   Genes: ST3GAL4

222. (No3)
   8.6806e-06 prot_Q16842 [extracellular] + pmet_HMR_7472 [Golgi apparatus] => CMP [Golgi apparatus] + H+ [Golgi apparatus] + keratan sulfate II (core 4-linked), biosynthesis, precursor 2 [Golgi apparatus]
   Genes: ST3GAL2

223. (No2)
   1.0923e-07 prot_O60909 [extracellular] + pmet_HMR_7471 [Golgi apparatus] => 2 H+ [Golgi apparatus] + keratan sulfate II (core 4-linked), biosynthesis, precursor 1 [Golgi apparatus] + 2 UDP [Golgi apparatus]
   Genes: B4GALT2

224. (No3)
   1.0923e-07 prot_O43286 [extracellular] + pmet_HMR_7471 [Golgi apparatus] => 2 H+ [Golgi apparatus] + keratan sulfate II (core 4-linked), biosynthesis, precursor 1 [Golgi apparatus] + 2 UDP [Golgi apparatus]
   Genes: B4GALT5

225. (No4)
   1.0923e-07 prot_O60512 [extracellular] + pmet_HMR_7471 [Golgi apparatus] => 2 H+ [Golgi apparatus] + keratan sulfate II (core 4-linked), biosynthesis, precursor 1 [Golgi apparatus] + 2 UDP [Golgi apparatus]
   Genes: B4GALT3

Subsystem: Keratan sulfate biosynthesis